One subsystem of USDA110_model (diCenzo-Lab/011_2023_Soybean_FBA), a genome-scale metabolic model of an organism or community that the file does not name: 5 reactions and 22 genes.

reaction | equation | compartment | EC | gene rule | PMID
B.japonicum USDA110 biomass objective function | 15.885 H2O + 0.266 Acetyl-CoA + 0.242 L-Glutamate + 24.337 ATP + 0.21 L-Aspartate + 0.2 L-Arginine + 0.0121 L-Arabinose + 0.0631 AMP + 0.00422 Phosphatidylcholine + 0.242 L-Glutamine + 0.0817 GMP + 0.1942 D-Galacturonate + 0.0071 Phosphatidylethanolamine (dihexadecanoyl, n-C16:0) + 0.568 L-Alanine + 0.433 Glycine + 0.023 L-Cysteine + 0.172 L-Phenylalanine + 0.21 L-Asparagine + 0.21 L-Isoleucine + 1.8488 (R)-3-Hydroxybutanoate + 0.00048 Cardiolipin + 0.0649 CMP + 0.0175 dAMP + 0.0311 dCMP + 0.0311 dGMP + 0.0175 dTMP + 0.0434 L-Fucose + 0.177 D-Galactose + 0.0049 D-Glucosamine + 0.4053 alpha-D-Glucose + 0.074 L-Histidine + 0.0027 3-deoxy-D-manno-octulosonate + 0.345 L-Leucine + 0.0058 Tetradecanoyl-Lauroyl-lipid IV(A) + 0.419 L-Lysine + 0.2223 D-Mannose + 0.126 L-Methionine + 0.0262 Peptidoglycan monomer + 0.00197 Phosphatidylglycerol (dihexadecanoyl, n-C16:0) + 0.177 L-Proline + 0.293 L-Serine + 0.251 L-Threonine + 0.023 L-Tryptophan + 0.126 L-Tyrosine + 0.0531 UMP + 0.317 L-Valine + 0.0126 D-Xylose + 0.000223 Heme -> 24.337 H+ + 0.266 Coenzyme A + 24.337 Phosphate + 24.337 ADP | cytoplasm | - | - | -
B.japonicum USDA110 objective function - SNF1 | L-Aspartate [cytoplasm] + NH3 [cytoplasm] + L-Alanine [cytoplasm] + (R)-3-Hydroxybutanoate [cytoplasm] + 0.01 Heme [cytoplasm] -> L-Alanine [extracellular] + L-Aspartate [extracellular] + NH3 [extracellular] + 0.01 Heme [extracellular] | several | - | (bsr0470 and blr0469 and blr0468 and blr0467) and ((bll0102 or bll4384 or bll7600 or blr3096) and (bll7598 or blr3098) and (bll7597 or bll7599) and blr3097) and ((bll1023 or bll2909 or blr4446) and (blr2912 or blr4447) and (blr2913 or blr4448) and (blr3099 or blr4449)) | -
B.japonicum USDA110 objective function - SNF2 | NH3 [cytoplasm] + (R)-3-Hydroxybutanoate [cytoplasm] + 0.01 Heme [cytoplasm] -> NH3 [extracellular] + 0.01 Heme [extracellular] | several | - | bsr0470 and blr0469 and blr0468 and blr0467 | -
B.japonicum USDA110 objective function - SNF3 | NH3 [cytoplasm] + L-Alanine [cytoplasm] + (R)-3-Hydroxybutanoate [cytoplasm] + 0.01 Heme [cytoplasm] -> L-Alanine [extracellular] + NH3 [extracellular] + 0.01 Heme [extracellular] | several | - | (bsr0470 and blr0469 and blr0468 and blr0467) and ((bll1023 or bll2909 or blr4446) and (blr2912 or blr4447) and (blr2913 or blr4448) and (blr3099 or blr4449)) | -
B.japonicum USDA110 objective function - SNF4 | L-Alanine [cytoplasm] + (R)-3-Hydroxybutanoate [cytoplasm] + 0.01 Heme [cytoplasm] -> L-Alanine [extracellular] + 0.01 Heme [extracellular] | several | - | (bsr0470 and blr0469 and blr0468 and blr0467) and ((bll1023 or bll2909 or blr4446) and (blr2912 or blr4447) and (blr2913 or blr4448) and (blr3099 or blr4449)) | -

Genes: bsr0470, blr0469, blr0468, blr0467, bll0102, bll4384, bll7600, blr3096, bll7598, blr3098, bll7597, bll7599, blr3097, bll1023, bll2909, blr4446, blr2912, blr4447, blr2913, blr4448, blr3099, blr4449

Subsystem: OF